One subsystem of SRR9275541.asm1 (Gibbons-Lab/2021_microbiome_course_data), a genome-scale metabolic model of an organism or community that the file does not name: 7 reactions and 7 genes.
The model file names no subsystems; reactions are grouped by the subsystem or pathway that their identifiers have in BiGG, VMH, KEGG or MetaCyc, so a group may be only a fragment of its pathway.

reaction | equation | compartment | EC | gene rule | PMID
Acyl CoA dehydrogenase  decanoyl CoA | Decanoyl CoA + NAD+ <=> Trans-Dec-2-enoyl-CoA + H+ + NADH | cytosol | 1.3.99.3 | k141_169_62 | -
Acyl CoA dehydrogenase  dodecanoyl CoA | Dodecanoyl CoA n C120CoA + NAD+ <=> H+ + NADH + Trans Dodec 2 enoyl CoA | cytosol | - | k141_169_62 | -
3 hydroxyacyl CoA dehydratase  3 hydroxydodecanoyl CoA | (S)-3-Hydroxydodecanoyl-CoA <=> H2O + Trans Dodec 2 enoyl CoA | cytosol | 4.2.1.17, 4.2.1.74 | k141_67_128 | -
Acyl-CoA dehydrogenase (hexadecanoyl-CoA) | NAD+ + Palmitoyl-CoA (n-C16:0CoA) <=> H+ + Trans-Hexadec-2-enoyl-CoA + NADH | cytosol | - | k141_169_62 | -
3 hydroxyacyl CoA dehydratase  3 hydroxybutanoyl CoA | S 3 Hydroxybutyryl CoA <=> Crotonoyl-CoA + H2O | cytosol | 4.2.1.150, 4.2.1.17, 4.2.1.55 | k141_67_128 | -
3 hydroxyacyl CoA dehydrogenase | 3-Hydroxy-2-methylpropanoate + NAD+ => H+ + S Methylmalonate semialdehyde + NADH | cytosol | - | - | -
B-ketoacyl synthetase (n-C14:0) | Acetyl-CoA + 17 H+ + 6 Malonyl CoA + 12 NADPH => 6 CO2 + 7 CoA + 5 H2O + 12 NADP+ + Tetradecanoate (n-C14:0) | cytosol | 2.3.1.41 | (k141_158_153 and k141_159_127 and k141_29_4 and k141_29_57) or (k141_136_91 and k141_158_153 and k141_159_127 and k141_29_4 and k141_29_57) | -

Subsystem: Lipids